One subsystem of 2014_09_15_model (marichards/methanococcus), a genome-scale metabolic model of an organism or community that the file does not name: 4 reactions and 4 genes.
The model file names no subsystems; reactions are grouped by the subsystem or pathway that their identifiers have in BiGG, VMH, KEGG or MetaCyc, so a group may be only a fragment of its pathway.

- H + CoA + ATP + Pimelate => PPi + AMP + Pimeloyl-CoA in the cytosol. 6-Carboxyhyxanoate:CoA ligase (AMP-forming) (EC 6.2.1.14), encoded by mmp1575.
- H + L-Alanine + Pimeloyl-CoA => CO2 + CoA + 8-Amino-7-oxononanoate in the cytosol. 6-Carboxyhexanoyl-CoA:L-alanine C-carboxyhexanoyltransferase (EC 2.3.1.47), encoded by mmp1574.
- S-Adenosyl-L-methionine + 8-Amino-7-oxononanoate <=> 7-8-Diaminononanoate + S-Adenosyl-4-methylthio-2-oxobutanoate in the cytosol. S-Adenosyl-L-methionine:8-amino-7-oxononanoate aminotransferase (EC 2.6.1.62), encoded by mmp0865.
- CO2 + ATP + 7-8-Diaminononanoate => 3 H + Phosphate + ADP + Dethiobiotin in the cytosol. 7,8-Diaminononanoate:carbon-dioxide cyclo-ligase (EC 6.3.3.3), encoded by mmp1573.

Subsystem: Biotin metabolism